One subsystem of SRR9275152.asm1 (Gibbons-Lab/2021_microbiome_course_data), a genome-scale metabolic model of an organism or community that the file does not name: 17 reactions and 11 genes.
The model file names no subsystems; reactions are grouped by the subsystem or pathway that their identifiers have in BiGG, VMH, KEGG or MetaCyc, so a group may be only a fragment of its pathway.

reaction | equation | compartment | EC | gene rule | PMID
Tetrahydrodipicolinate acetyltransferase | Acetyl-CoA + H2O + 2,3,4,5-Tetrahydrodipicolinate <-> N Acetyl L 2 amino 6 oxopimelate + CoA | cytosol | 2.3.1.-, 2.3.1.89 | - | -
Acetyl L L diaminopimelate aminotransferase | N Acetyl L 2 amino 6 oxopimelate + L-Glutamate -> N6 Acetyl LL 2 6 diaminopimelate + 2-Oxoglutarate | cytosol | - | k141_141_4 | -
N6 acetyl LL 2 6 diaminoheptanedioate amidohydrolase | N6 Acetyl LL 2 6 diaminopimelate + H2O <-> LL-2,6-Diaminoheptanedioate + Acetate | cytosol | - | - | -
Histidinol phosphate transaminase | L-Glutamate + 3-(Imidazol-4-yl)-2-oxopropyl phosphate <-> 2-Oxoglutarate + L-Histidinol phosphate | cytosol | 2.6.1.9 | k141_134_95 | -
Ornithine transaminase | 2-Oxoglutarate + L Ornithine -> L-Glutamate 5-semialdehyde + L-Glutamate | cytosol | 2.6.1.13 | k141_31_67 | -
Ornithine transacetylase | N2-Acetyl-L-ornithine + L-Glutamate <-> N-Acetyl-L-glutamate + L Ornithine | cytosol | 2.3.1.35 | - | -
Dihydroxy acid dehydratase  2 3 dihydroxy 3 methylpentanoate | (R)-2,3-Dihydroxy-3-methylpentanoate -> R 2 Oxo 3 methylpentanoate + H2O | cytosol | - | k141_149_2 | -
Isoleucine dehydrogenase | H2O + L-Isoleucine + NAD+ <-> R 2 Oxo 3 methylpentanoate + H+ + NADH + Ammonium | cytosol | 1.4.1.20, 1.4.1.9 | - | -
Imidazole glycerol 3 phosphate synthase | L-Glutamine + 5-[(5-phospho-1-deoxyribulos-1-ylamino)methylideneamino]-1-(5-phosphoribosyl)imidazole-4-carboxamide -> 5-Amino-1-(5-Phospho-D-ribosyl)imidazole-4-carboxamide + D-erythro-1-(Imidazol-4-yl)glycerol 3-phosphate + L-Glutamate + H+ | cytosol | 2.4.2.-, 4.1.3.- | k141_5_9 or (k141_5_7 and k141_5_9) | -
Imidazoleglycerol phosphate dehydratase | D-erythro-1-(Imidazol-4-yl)glycerol 3-phosphate -> H2O + 3-(Imidazol-4-yl)-2-oxopropyl phosphate | cytosol | 4.2.1.19 | k141_134_96 | -
Imidazolonepropionase | 4-Imidazolone-5-propanoate + H2O -> N-Formimidoyl-L-glutamate | cytosol | 3.5.2.7 | k141_41_23 | -
L methionine R oxide reductase  trdrd | L methionine R oxide + Reduced thioredoxin -> H2O + L-Methionine + Oxidized thioredoxin | cytosol | - | - | -
L methionine S oxide reductase  trdrd | L Methionine S oxide + Reduced thioredoxin -> H2O + L-Methionine + Oxidized thioredoxin | cytosol | 1.8.4.13, 1.8.4.14 | - | -
Phosphoribosyl AMP cyclohydrolase | H2O + 1-(5-Phosphoribosyl)-AMP -> 1-(5-Phosphoribosyl)-5-[(5-phosphoribosylamino)methylideneamino]imidazole-4-carboxamide | cytosol | 3.5.4.19 | k141_5_10 | -
Sulfinoalanine decarboxylase | L-Cysteate + H+ -> CO2 + Taurine | cytosol | 4.1.1.15, 4.1.1.29 | - | -
Tryptophanase  L cysteine | L-Cysteine + H2O -> Hydrogen sulfide + Ammonium + Pyruvate | cytosol | 4.4.1.1, 4.4.1.28, 4.4.1.8 | k141_69_102 | -
2 keto 4 methylthiobutyrate transamination | 2-keto-4-methylthiobutyrate + L-Aspartate -> L-Methionine + Oxaloacetate | cytosol | - | k141_70_57 | -

Genes: k141_141_4, k141_149_2, k141_134_95, k141_5_9, k141_5_7, k141_134_96, k141_41_23, k141_31_67, k141_5_10, k141_69_102, k141_70_57

Subsystem: Amino acids and related molecules